# Folate biosynthesis - Actinoplanes sp. N902-109
KEGG pathway actn00790
Organism: Actinoplanes sp. N902-109 (Prokaryotes > Bacteria > Actinomycetota > Actinoplanes)
The steps and any description are KEGG's general ones. This genome's genes are matched to them by orthology.
Class: Metabolism > Metabolism of cofactors and vitamins

[Tetrahydrofolate biosynthesis, GTP => THF (module M00126, partly present)]
1. GTP => Formamidopyrimidine nucleoside triphosphate. GTP + H2O <=> Formamidopyrimidine nucleoside triphosphate (R00428, EC 3.5.4.16). Catalysed by GTP cyclohydrolase IA: L083_2975, folE (L083_7887).
2. Formamidopyrimidine nucleoside triphosphate => 2,5-Diaminopyrimidine nucleoside triphosphate. Formamidopyrimidine nucleoside triphosphate + H2O <=> 2,5-Diaminopyrimidine nucleoside triphosphate + Formate (R05046, EC 3.5.4.16). Catalysed by GTP cyclohydrolase IA: L083_2975, folE.
3. 2,5-Diaminopyrimidine nucleoside triphosphate <=> 2,5-Diamino-6-(5'-triphosphoryl-3',4'-trihydroxy-2'-oxopentyl)-amino-4-oxopyrimidine (R05048, EC 3.5.4.16). Catalysed by GTP cyclohydrolase IA: L083_2975, folE.
4. 2,5-Diamino-6-(5'-triphosphoryl-3',4'-trihydroxy-2'-oxopentyl)-amino-4-oxopyrimidine => 7,8-Dihydroneopterin 3'-triphosphate. 7,8-Dihydroneopterin 3'-triphosphate + H2O <=> 2,5-Diamino-6-(5'-triphosphoryl-3',4'-trihydroxy-2'-oxopentyl)-amino-4-oxopyrimidine (R04639, EC 3.5.4.16). Catalysed by GTP cyclohydrolase IA: L083_2975, folE.
5. 7,8-Dihydroneopterin 3'-triphosphate => Dihydroneopterin phosphate. Reaction R04638. No gene is listed for this step.
6. Dihydroneopterin phosphate => 7,8-Dihydroneopterin. Reaction R04621. No gene is listed for this step.
- Alternative to steps 5-6: 7,8-Dihydroneopterin 3'-triphosphate => 7,8-Dihydroneopterin. 7,8-Dihydroneopterin 3'-triphosphate + 3 H2O <=> 7,8-Dihydroneopterin + 3 Orthophosphate (R04620, EC 3.1.3.1). Catalysed by alkaline phosphatase: L083_3524, L083_6465; alkaline phosphatase D: L083_1511, phoD (L083_8149).
7. 7,8-Dihydroneopterin => 6-(Hydroxymethyl)-7,8-dihydropterin. 7,8-Dihydroneopterin <=> Glycolaldehyde + 6-(Hydroxymethyl)-7,8-dihydropterin (R03504, EC 4.1.2.25). Catalysed by 7,8-dihydroneopterin aldolase/epimerase/oxygenase: L083_7874.
8. 6-(Hydroxymethyl)-7,8-dihydropterin => 6-Hydroxymethyl-7,8-dihydropterin diphosphate. ATP + 6-(Hydroxymethyl)-7,8-dihydropterin <=> AMP + 6-Hydroxymethyl-7,8-dihydropterin diphosphate (R03503, EC 2.7.6.3). Catalysed by 2-amino-4-hydroxy-6-hydroxymethyldihydropteridine diphosphokinase: folK (L083_7873).
9. From the product of step 7: 6-(Hydroxymethyl)-7,8-dihydropterin => Dihydropteroate. 6-(Hydroxymethyl)-7,8-dihydropterin + 4-Aminobenzoate <=> Dihydropteroate + H2O (R03066, EC 2.5.1.15). Catalysed by dihydropteroate synthase: L083_7875, folP (L083_4611).
10. From the product of step 8: 6-Hydroxymethyl-7,8-dihydropterin diphosphate => Dihydropteroate. 6-Hydroxymethyl-7,8-dihydropterin diphosphate + 4-Aminobenzoate <=> Diphosphate + Dihydropteroate (R03067, EC 2.5.1.15). Catalysed by dihydropteroate synthase: L083_7875, folP.
11. Dihydropteroate => Dihydrofolate. ATP + Dihydropteroate + L-Glutamate <=> ADP + Orthophosphate + Dihydrofolate (R02237, EC 6.3.2.12, 6.3.2.17). Catalysed by dihydrofolate synthase / folylpolyglutamate synthase: folC (L083_1507).
12. Dihydrofolate <=> Tetrahydrofolate. Reaction R00936 or R00939. No gene is listed for this step.

[PreQ1 biosynthesis, GTP => 7-Aminomethyl-7-deazaguanine (module M00988, partly present)]
1. GTP => Formamidopyrimidine nucleoside triphosphate. Reaction R00428 (L083_2975, folE), as in step 1 of module M00126.
2. Formamidopyrimidine nucleoside triphosphate => 2,5-Diaminopyrimidine nucleoside triphosphate. Reaction R05046 (L083_2975, folE), as in step 2 of module M00126.
3. 2,5-Diaminopyrimidine nucleoside triphosphate => 2,5-Diamino-6-(5'-triphosphoryl-3',4'-trihydroxy-2'-oxopentyl)-amino-4-oxopyrimidine. Reaction R05048 (L083_2975, folE), as in step 3 of module M00126.
4. 2,5-Diamino-6-(5'-triphosphoryl-3',4'-trihydroxy-2'-oxopentyl)-amino-4-oxopyrimidine => 7,8-Dihydroneopterin 3'-triphosphate. Reaction R04639 (L083_2975, folE), as in step 4 of module M00126.
5. 7,8-Dihydroneopterin 3'-triphosphate => 6-Carboxy-5,6,7,8-tetrahydropterin. 7,8-Dihydroneopterin 3'-triphosphate + H2O <=> 6-Carboxy-5,6,7,8-tetrahydropterin + Acetaldehyde + Triphosphate (R09959, EC 4.1.2.50). Catalysed by 6-pyruvoyltetrahydropterin/6-carboxytetrahydropterin synthase: ptpS (L083_2974).
6. 6-Carboxy-5,6,7,8-tetrahydropterin => 7-Carboxy-7-carbaguanine. 6-Carboxy-5,6,7,8-tetrahydropterin <=> 7-Carboxy-7-carbaguanine + Ammonia (R10002, EC 4.3.99.3). Catalysed by 7-carboxy-7-deazaguanine synthase: L083_2973.
7. 7-Carboxy-7-carbaguanine => 7-Cyano-7-carbaguanine. 2 ATP + Ammonia + 7-Carboxy-7-carbaguanine <=> 2 AMP + 2 Diphosphate + 7-Cyano-7-carbaguanine (R09978, EC 6.3.4.20). Catalysed by 7-cyano-7-deazaguanine synthase: exsB (L083_2977).
8. 7-Cyano-7-carbaguanine => 7-Aminomethyl-7-carbaguanine. Reaction R07605. No gene is listed for this step.

[Molybdenum cofactor biosynthesis, GTP => molybdenum cofactor (module M00880, partly present)]
1. GTP => (8S)-3',8-Cyclo-7,8-dihydroguanosine 5'-triphosphate. GTP + S-Adenosyl-L-methionine + Reduced acceptor <=> (8S)-3',8-Cyclo-7,8-dihydroguanosine 5'-triphosphate + 5'-Deoxyadenosine + L-Methionine + Acceptor (R09394, EC 4.1.99.22). Catalysed by GTP 3',8-cyclase: moaA (L083_8153).
2. (8S)-3',8-Cyclo-7,8-dihydroguanosine 5'-triphosphate => Precursor Z. (8S)-3',8-Cyclo-7,8-dihydroguanosine 5'-triphosphate + H2O <=> Precursor Z + Diphosphate (R11372, EC 4.6.1.17). Catalysed by cyclic pyranopterin monophosphate synthase: moaC (L083_8165).
3. Precursor Z => Molybdopterin. Precursor Z + 2 Thiocarboxy-[sulfur-carrier protein] <=> Molybdopterin + 2 Sulfur-carrier protein (R09395, EC 2.8.1.12). Catalysed by molybdopterin synthase catalytic subunit: moaE (L083_8162).
4. Molybdopterin => Adenylated molybdopterin. Reaction R09726. No gene is listed for this step.
5. Adenylated molybdopterin => Molybdoenzyme molybdenum cofactor. Adenylated molybdopterin + Molybdate <=> Molybdoenzyme molybdenum cofactor + AMP + H2O (R09735, EC 2.10.1.1). Catalysed by molybdopterin molybdotransferase: L083_7585, L083_8163, L083_4372.

[Further reactions]
- GTP => 2,5-Diamino-6-(5-phospho-D-ribosylamino)pyrimidin-4(3H)-one. GTP + 4 H2O <=> Formate + 2,5-Diamino-6-(5-phospho-D-ribosylamino)pyrimidin-4(3H)-one + 2 Orthophosphate (R00425, EC 3.5.4.25). Catalysed by GTP cyclohydrolase II: ribA (L083_1829), L083_4404; 3,4-dihydroxy 2-butanone 4-phosphate synthase / GTP cyclohydrolase II: L083_5908.
- 7,8-Dihydroneopterin 3'-triphosphate => 6-Pyruvoyltetrahydropterin. 7,8-Dihydroneopterin 3'-triphosphate <=> 6-Pyruvoyltetrahydropterin + Triphosphate (R04286, EC 4.2.3.12). Catalysed by 6-pyruvoyltetrahydropterin/6-carboxytetrahydropterin synthase: ptpS.
- 7,8-Dihydroneopterin => 7,8-Dihydroxanthopterin. 7,8-Dihydroneopterin + Oxygen <=> 7,8-Dihydroxanthopterin + Formate + Glycolaldehyde (R11037, EC 1.13.11.81). Catalysed by 7,8-dihydroneopterin aldolase/epimerase/oxygenase: L083_7874.
- 7,8-Dihydroneopterin <=> 7,8-Dihydromonapterin (R11073, EC 5.1.99.8). Catalysed by 7,8-dihydroneopterin aldolase/epimerase/oxygenase: L083_7874.
- Tetrahydrofolate <=> THF-L-glutamate. ATP + Tetrahydrofolate + L-Glutamate <=> ADP + Orthophosphate + THF-L-glutamate (R00942, EC 6.3.2.17). Catalysed by dihydrofolate synthase / folylpolyglutamate synthase: folC.
- 4a-Hydroxytetrahydrobiopterin => Dihydrobiopterin. 4a-Hydroxytetrahydrobiopterin <=> Dihydrobiopterin + H2O (R04734, EC 4.2.1.96). Catalysed by 4a-hydroxytetrahydrobiopterin dehydratase: L083_0758, L083_4291.
- Chorismate => 4-Amino-4-deoxychorismate. Chorismate + L-Glutamine <=> 4-Amino-4-deoxychorismate + L-Glutamate (R01716, EC 2.6.1.85). Catalysed by para-aminobenzoate synthetase component II: trpG (L083_0063); para-aminobenzoate synthetase component I: pabB (L083_3999); para-aminobenzoate synthetase: trpE (L083_2870).
- THF-polyglutamate <=> THF-polyglutamate. ATP + THF-polyglutamate(n) + L-Glutamate <=> ADP + Orthophosphate + THF-polyglutamate(n+1) (R04241, EC 6.3.2.17). Catalysed by dihydrofolate synthase / folylpolyglutamate synthase: folC.
